Purine synthesis in Acinetobacter baumannii ABNIH15
Subsystem of AGORA2 Acinetobacter baumannii ABNIH15, a genome-scale metabolic model of Acinetobacter baumannii ABNIH15, version 2.01. It holds 12 reactions and 11 genes.

1. adenylsuccinate lyase, EC 4.3.2.2
   N6-(1,2-Dicarboxyethyl)-AMP <-> AMP + Fumarate  (cytosol)
   Genes: ABNIH15_RS20485

2. adenylosuccinate lyase, EC 4.3.2.2
   (S)-2-[5-Amino-1-(5-phospho-D-ribosyl)imidazole-4-carboxamido]succinate <-> 5-Amino-1-(5-Phospho-D-ribosyl)imidazole-4-carboxamide + Fumarate  (cytosol)
   Genes: ABNIH15_RS20485

3. Phosphoribosylaminoimidazolecarboxamide Formyltransferase, EC 2.1.2.3
   10-Formyltetrahydrofolate + 5-Amino-1-(5-Phospho-D-ribosyl)imidazole-4-carboxamide <-> 5-Formamido-1-(5-phospho-D-ribosyl)imidazole-4-carboxamide + 5,6,7,8-Tetrahydrofolate  (cytosol)
   Genes: 1094479.3.676_12.peg

4. IMP Cyclohydrolase, EC 2.1.2.3, 3.5.4.10
   H2O + IMP <-> 5-Formamido-1-(5-phospho-D-ribosyl)imidazole-4-carboxamide  (cytosol)
   Genes: 1094479.3.676_12.peg

5. Glutamine Phosphoribosyldiphosphate Amidotransferase, EC 2.4.2.14
   L-glutamine + H2O + 5-Phospho-alpha-D-ribose 1-diphosphate -> L-glutamate + Diphosphate + 5-Phospho-beta-D-ribosylamine  (cytosol)
   Genes: 1094479.3.2069.peg

6. phosphoribosylglycinamide synthetase, EC 6.3.4.13
   ATP + Glycine + 5-Phospho-beta-D-ribosylamine -> ADP + N1-(5-Phospho-D-ribosyl)glycinamide + H+ + phosphate  (cytosol)
   Genes: 1094479.3.677.peg

7. phosphoribosylglycinamide formyltransferase, irreversible, EC 2.1.2.2
   10-Formyltetrahydrofolate + N1-(5-Phospho-D-ribosyl)glycinamide -> N2-Formyl-N1-(5-phospho-D-ribosyl)glycinamide + H+ + 5,6,7,8-Tetrahydrofolate  (cytosol)
   Genes: 1094479.3.2012_3.peg or 1094479.3.2479_4.peg

8. Phosphoribosylformylglycinamidine Synthase, EC 6.3.5.3
   ATP + N2-Formyl-N1-(5-phospho-D-ribosyl)glycinamide + L-glutamine + H2O -> ADP + 2-(Formamido)-N1-(5-phospho-D-ribosyl)acetamidine + L-glutamate + H+ + phosphate  (cytosol)
   Genes: 1094479.3.18_5_6.peg or 1094479.3.18_5_6.peg

9. phosphoribosylaminoimidazole synthase, EC 6.3.3.1
   ATP + 2-(Formamido)-N1-(5-phospho-D-ribosyl)acetamidine -> ADP + 5-amino-1-(5-phospho-D-ribosyl)imidazole + 2 H+ + phosphate  (cytosol)
   Genes: 1094479.3.2011_8.peg

10. Phosphoribosylaminoimidazole carboxylase, EC 4.1.1.21
   5-amino-1-(5-phospho-D-ribosyl)imidazole + ATP + Bicarbonate -> 5-amino-1-(5-phospho-D-ribosyl)imidazole-4-carboxylate + ADP + H+ + phosphate  (cytosol)
   Genes: 1094479.3.3242_9.peg

11. phosphoribosylaminoimidazolesuccinocarboxamide synthase, EC 6.3.2.6
   5-amino-1-(5-phospho-D-ribosyl)imidazole-4-carboxylate + L-aspartate + ATP -> (S)-2-[5-Amino-1-(5-phospho-D-ribosyl)imidazole-4-carboxamido]succinate + ADP + H+ + phosphate  (cytosol)
   Genes: 1094479.3.1816_10.peg

12. GAR transformylase-T, EC 2.1.2.-
   ATP + Formate + N1-(5-Phospho-D-ribosyl)glycinamide -> ADP + N2-Formyl-N1-(5-phospho-D-ribosyl)glycinamide + H+ + phosphate  (cytosol)
   Genes: ABNIH15_RS32305